Biosynthesis of unsaturated fatty acids in Pseudomonas aeruginosa
Subsystem of Pseudomonas_aeruginosa_BLD15_1_SEED_model (liaochen1988/Source_code_for_Pseudomonas_Metabolomics_Paper), a genome-scale metabolic model of Pseudomonas aeruginosa. It holds 10 reactions and 1 gene.
The model file names no subsystems; reactions are grouped by the subsystem or pathway that their identifiers have in BiGG, VMH, KEGG or MetaCyc, so a group may be only a fragment of its pathway.

1. rxn11726 (rxn11726_c0), EC 3.1.2.-
   H2O + (7Z,10Z,13Z,16Z)-Docosatetraenoyl-CoA <-> CoA + 2 H+ + Adrenic acid  (cytosol_0)
   Genes: fig|287.6641.peg.1464

2. rxn11723 (rxn11723_c0), EC 3.1.2.-
   H2O + Nervonoyl-CoA <-> CoA + 2 H+ + Nervonic acid  (cytosol_0)
   Genes: fig|287.6641.peg.1464

3. rxn11724 (rxn11724_c0), EC 3.1.2.-
   H2O + (7Z,10Z,13Z,16Z,19Z)-Docosapentaenoyl-CoA <-> CoA + 2 H+ + Docosapentaenoic acid  (cytosol_0)
   Genes: fig|287.6641.peg.1464

4. rxn11721 (rxn11721_c0), EC 3.1.2.-
   H2O + Icosenoyl-CoA <-> CoA + 2 H+ + Icosenoic acid  (cytosol_0)
   Genes: fig|287.6641.peg.1464

5. rxn11719 (rxn11719_c0), EC 3.1.2.-
   H2O + Behenoyl-CoA <-> CoA + H+ + Docosanoate  (cytosol_0)
   Genes: fig|287.6641.peg.1464

6. rxn11722 (rxn11722_c0), EC 3.1.2.-
   H2O + Docosenoyl-CoA <-> CoA + 2 H+ + Erucic acid  (cytosol_0)
   Genes: fig|287.6641.peg.1464

7. rxn11801 (rxn11801_c0), EC 3.1.2.-
   H2O + (13Z,16Z)-Docosadi-13,16-enoyl-CoA <-> CoA + 2 H+ + 13,16-Docosadienoic acid  (cytosol_0)
   Genes: fig|287.6641.peg.1464

8. rxn11727 (rxn11727_c0), EC 3.1.2.-
   H2O + (11Z,14Z,17Z)-Icosatrienoyl-CoA <-> CoA + 2 H+ + ETA  (cytosol_0)
   Genes: fig|287.6641.peg.1464

9. rxn11720 (rxn11720_c0), EC 3.1.2.-
   H2O + Lignoceroyl-CoA <-> CoA + 2 H+ + tetracosanoate  (cytosol_0)
   Genes: fig|287.6641.peg.1464

10. rxn11725 (rxn11725_c0), EC 3.1.2.-
   H2O + (11Z,14Z)-Icosadienoyl-CoA <-> CoA + 2 H+ + Icosadienoic acid  (cytosol_0)
   Genes: fig|287.6641.peg.1464